reduced_model_ZeLa_P4_Bio144 (LewisLabUCSD/iCHO3K): TRYPTOPHAN METABOLISM
Organism: an organism or community that the file does not name
26 reactions and 48 genes.

reaction | equation | compartment | EC | gene rule | PMID
3-Hydroxy-L-kynurenine:2-oxoglutarate aminotransferase | 2-oxoglutarate + 3-hydroxy-l-kynurenine → l-glutamate(1-) + 4-(2-amino-3-hydroxyphenyl)-2,4-dioxobutanoate | mitochondrion | 2.6.1.7 | Got2 or LOC100771752 or Kyat3 or Kyat1 | -
Spontaneous reaction | 4-(2-amino-3-hydroxyphenyl)-2,4-dioxobutanoate ⇌ h2o + xanthurenic acid | mitochondrion | - | - | -
Kynurenine-Oxoglutarate Transaminase | 2-oxoglutarate + 3-hydroxy-l-kynurenine ⇌ h2o + l-glutamate(1-) + xanthurenic acid | mitochondrion | - | Aadat | -
Kynurenine-Oxoglutarate Transaminase | 2-oxoglutarate + l-kynurenine ⇌ h2o + l-glutamate(1-) + kynurenate | mitochondrion | - | Kyat3 or Kyat1 | -
4-(2-Aminophenyl)-2,4-dioxobutanoate dehydratase (mitochondrial) | 4-(2-aminophenyl)-2,4-dioxobutanoate ⇌ h2o + kynurenate | mitochondrion | - | - | -
5-Hydroxyindoleacetaldehyde:oxygen oxidoreductase | h2o + o2 + 5-hydroxyindoleacetaldehyde → H+ + hydrogen peroxide + 5-hydroxyindoleacetate | cytosol | 1.2.3.1 | LOC100759157 or LOC100760212 or LOC100765484 or LOC113830655 or LOC100760504 | -
5-Hydroxyindoleacetaldehyde:NAD+ oxidoreductase Tryptophan metabolism EC:1.2.1.3 | h2o + NAD+ + 5-hydroxyindoleacetaldehyde ⇌ 2 H+ + NADH + 5-hydroxyindoleacetate | cytosol | 1.2.1.3 | Aldh7a1 or LOC100757658 or Aldh1b1 | -
acetyl-CoA C-acetyltransferase | 2 acetyl-coa ⇌ CoA + acetoacetyl-coa | cytosol | 2.3.1.9 | LOC100760000 or LOC103163371 | -
acetyl-CoA C-acetyltransferase, mitochondrial | 2 acetyl-coa ⇌ CoA + acetoacetyl-coa | mitochondrion | - | (Hadha and Hadhb) or Acat1 or LOC103163371 | -
3-hydroxyacyl-CoA dehydrogenase (acetoacetyl-CoA) (mitochondria) | H+ + NADH + acetoacetyl-coa ⇌ NAD+ + (s)-3-hydroxybutanoyl-coa | mitochondrion | 1.1.1.35 | Hsd17b10 or Hadh or (Hadha and Hadhb) | -
3-hydroxyacyl-CoA dehydratase (3-hydroxybutanoyl-CoA) (mitochondria) | (s)-3-hydroxybutanoyl-coa ⇌ h2o + crotonoyl-coa | mitochondrion | 4.2.1.150, 4.2.1.17, 4.2.1.55 | Auh or (Hadha and Hadhb) or Echs1 | -
Glutaryl Coenzyme A: (Acceptor) 2, 3-Oxidoreductase (Decarboxylating) | H+ + ubiquinone-10 + glutaryl coenzyme a ⇌ co2 + ubiquinol-10 + crotonoyl-coa | mitochondrion | - | Gcdh | -
aldehyde dehydrogenase (indole-3-acetaldehyde, NAD), mitochondrial | h2o + NAD+ + indole 3 acetaldehyde c10h9no → 2 H+ + NADH + indole 3 acetate c10h8no2 | mitochondrion | 1.2.1.3 | Aldh1b1 or Aldh4a1 or Aldh2 | -
glutaryl-CoA dehydrogenase (mitochondria) | H+ + FAD + glutaryl coenzyme a → co2 + FADH2 + crotonoyl-coa | mitochondrion | 1.3.8.6, 1.3.99.7 | Gcdh | -
3-hydroxyacyl-CoA dehydrogenase (acetoacetyl-CoA) (peroxisome) | H+ + NADH + acetoacetyl-coa ⇌ NAD+ + (s)-3-hydroxybutanoyl-coa | peroxisome | 1.1.1.35 | Ehhadh or Hsd17b4 | -
3-hydroxyacyl-CoA dehydratase (3-hydroxybutanoyl-CoA) (perioxisome) | (s)-3-hydroxybutanoyl-coa ⇌ h2o + crotonoyl-coa | peroxisome | 4.2.1.150, 4.2.1.17, 4.2.1.55 | Ehhadh or Hsd17b4 or Ech1 | -
kynurenine 3-monooxygenase | H+ + o2 + NADPH + l-kynurenine → h2o + NADP+ + 3 hydroxy l kynurenine c10h12n2o4 | cytosol | 1.14.13.9 | Kmo | -
3-Hydroxy-L-kynurenine hydrolase | h2o + 3 hydroxy l kynurenine c10h12n2o4 → l-alanine + 3 hydroxyanthranilate c7h7no3 | cytosol | 3.7.1.3 | LOC100771448 | -
3-hydroxyanthranilate 3,4-dioxygenase | o2 + 3 hydroxyanthranilate c7h7no3 → H+ + 2 amino 3 carboxymuconate semialdehyde c7h6no5 | cytosol | 1.13.11.6 | Haao | -
Quinolinate Synthase (Eukaryotic) | 2 amino 3 carboxymuconate semialdehyde c7h6no5 → H+ + h2o + quinolinic acid | cytosol | - | - | -
L-Kynurenine:2-oxoglutarate aminotransferase, mitochondrial | 2-oxoglutarate + l-kynurenine → l-glutamate(1-) + 4-(2-aminophenyl)-2,4-dioxobutanoate | mitochondrion | 2.6.1.7 | Got2 or LOC100771752 or Kyat3 or Kyat1 | -
L-Tryptophan decarboxy-lyase | H+ + l-tryptophan → co2 + tryptamine cytosol | cytosol | 4.1.1.28 | Ddc | -
Tryptamine:oxygen oxidoreductase(deaminating)(flavin-containing) | h2o + o2 + tryptamine cytosol → ammonium + hydrogen peroxide + indole 3 acetaldehyde c10h9no | cytosol | 1.4.3.21, 1.4.3.22, 1.4.3.4 | Maob or LOC100763954 or LOC100760815 or Aoc2 | -
aldehyde dehydrogenase (indole-3-acetaldehyde, NAD) | h2o + NAD+ + indole 3 acetaldehyde c10h9no → 2 H+ + NADH + indole 3 acetate c10h8no2 | cytosol | 1.2.1.3 | LOC100756470 or LOC100757371 or Aldh7a1 or Aldh1a2 or LOC100757658 or Aldh3b2 or Aldh1a2 or LOC100755596 or LOC100761706 or LOC100768367 or LOC100768654 or Aldh1a2 or Aldh9a1 or Aldh1a3 | -
Melatonin:oxygen 2,3-dioxygenase (indole-decyclizing) | o2 + melatn c → formyl-n-acetyl-5-methoxykynurenamine | cytosol | 1.13.11.52 | Ido2 or Ido1 | -
RE2439 | 4 H+ + 3 melatn c + 4 superoxide anion ⇌ 2 h2o + 3 formyl-n-acetyl-5-methoxykynurenamine | cytosol | - | - | -